Cardiolipin Biosynthesis CL(22:5(7Z,10Z,13Z,16Z,19Z)/16:1(9Z)/16:0/18:0) (SMP0236939)

Organism: Homo sapiens
Category: Metabolite Pathway / Metabolic

Summary:
Cardiolipin (CL) is an important component of the inner mitochondrial membrane where it constitutes about 20% of the total lipid composition. It is essential for the optimal function of numerous enzymes that are involved in mitochondrial energy metabolism (Wikipedia). Cardiolipin biosynthesis occurs mainly in the mitochondria, but there also exists an alternative synthesis route for CDP-diacylglycerol that takes place in the endoplasmic reticulum. This second route may supplement this pathway. All membrane-localized enzymes are coloured dark green in the image. First, dihydroxyacetone phosphate (or glycerone phosphate) from glycolysis is used by the cytosolic enzyme glycerol-3-phosphate dehydrogenase [NAD(+)] to synthesize sn-glycerol 3-phosphate. Second, the mitochondrial outer membrane enzyme glycerol-3-phosphate acyltransferase esterifies an acyl-group to the sn-1 position of sn-glycerol 3-phosphate to form 1-acyl-sn-glycerol 3-phosphate (lysophosphatidic acid or LPA). Third, the enzyme 1-acyl-sn-glycerol-3-phosphate acyltransferase converts LPA into phosphatidic acid (PA or 1,2-diacyl-sn-glycerol 3-phosphate) by esterifying an acyl-group to the sn-2 position of the glycerol backbone. PA is then transferred to the inner mitochondrial membrane to continue cardiolipin synthesis. Fourth, magnesium-dependent phosphatidate cytidylyltransferase catalyzes the conversion of PA into CDP-diacylglycerol. Fifth, CDP-diacylglycerol--glycerol-3-phosphate 3-phosphatidyltransferase synthesizes phosphatidylglycerophosphate (PGP). Sixth, phosphatidylglycerophosphatase and protein-tyrosine phosphatase dephosphorylates PGP to form phosphatidylglycerol (PG). Last, cardiolipin synthase catalyzes the synthesis of cardiolipin by transferring a phosphatidyl group from a second CDP-diacylglycerol to PG. It requires a divalent metal cation cofactor.

Reactions among these elements:
1. Dihydroxyacetone phosphate + NADH => Glycerol 3-phosphate + NAD; catalysed by Glycerol-3-phosphate dehydrogenase [NAD(+)], cytoplasmic (GPD1)
2. Clupanodonoyl-CoA + Glycerol 3-phosphate => Coenzyme A + LysoPA(22:5(7Z,10Z,13Z,16Z,19Z)/0:0); catalysed by Glycerol-3-phosphate acyltransferase (GPAM)
3. LysoPA(22:5(7Z,10Z,13Z,16Z,19Z)/0:0) + Palmitoleyl-CoA => PA(22:5(7Z,10Z,13Z,16Z,19Z)/16:1(9Z)) + Coenzyme A; catalysed by 1-Acyl-sn-glycerol-3-phosphate acyltransferase epsilon (AGPAT5)
4. Cytidine triphosphate + PA(22:5(7Z,10Z,13Z,16Z,19Z)/16:1(9Z)) => Pyrophosphate + CDP-DG(22:5(7Z,10Z,13Z,16Z,19Z)/16:1(9Z)); catalysed by Phosphatidate cytidylyltransferase 2 (CDS2)
5. CDP-DG(22:5(7Z,10Z,13Z,16Z,19Z)/16:1(9Z)) + Glycerol 3-phosphate => PGP(22:5(7Z,10Z,13Z,16Z,19Z)/16:1(9Z)) + Cytidine monophosphate; catalysed by CDP-diacylglycerol--glycerol-3-phosphate 3-phosphatidyltransferase, mitochondrial (PGS1)

Proteins:
Glycerol-3-phosphate dehydrogenase [NAD(+)], cytoplasmic (GPD1, P21695); 1-Acyl-sn-glycerol-3-phosphate acyltransferase epsilon (AGPAT5, Q9NUQ2); Phosphatidate cytidylyltransferase 2 (CDS2, O95674); CDP-diacylglycerol--glycerol-3-phosphate 3-phosphatidyltransferase, mitochondrial (PGS1, Q32NB8); Phosphatidylglycerophosphatase and protein-tyrosine phosphatase 1 (PTPMT1, Q8WUK0); Cardiolipin synthase (CRLS1, Q9UJA2); Glycerol-3-phosphate acyltransferase

Genes in the diagram:
GPAM

Metabolites:
CDP-DG(16:0/18:0); CDP-DG(22:5(7Z,10Z,13Z,16Z,19Z)/16:1(9Z)); Clupanodonoyl-CoA; Coenzyme A; Cytidine monophosphate; Cytidine triphosphate; Dihydroxyacetone phosphate; Glycerol 3-phosphate; Hydrogen Ion; LysoPA(22:5(7Z,10Z,13Z,16Z,19Z)/0:0); NAD; NADH; PA(22:5(7Z,10Z,13Z,16Z,19Z)/16:1(9Z)); Palmitoleyl-CoA; PG(16:0/16:0); PGP(22:5(7Z,10Z,13Z,16Z,19Z)/16:1(9Z)); Phosphate; Pyrophosphate; Water

References:
PMID 16678169, PMID 21173190, PMID 22409430, PMID 16460752, PMID 24549054, PMID 7772607, PMID 14702039, PMID 17974005